BL7 (wtscott31/megasphaera-mjr8396c-gem): L-tyrosine degradation V (Stickland reaction)
Organism: an organism or community that the file does not name
18 reactions and 8 genes.

reaction | equation | compartment | EC | gene rule | PMID
rxn11208_c0: methionine aminotransferase | L-Tyrosine + 4-methylthio 2-oxobutyrate ⇌ L-Methionine + p-hydroxyphenylpyruvate | cytosol | 2.6.1.1, 2.6.1.57, 2.6.1.5, 2.6.1.27 | APHX01000084_1_1 | -
rxn05108_c0: 2-keto-4-methylthiobutyrate transamination | L-Glutamate + 4-methylthio 2-oxobutyrate ⇌ 2-Oxoglutarate + L-Methionine | cytosol | 2.6.1.1, 2.6.1.57, 2.6.1.27 | APHX01000084_1_1 | -
rxn00260_c0: L-Aspartate:2-oxoglutarate aminotransferase | 2-Oxoglutarate + L-Aspartate ⇌ L-Glutamate + Oxaloacetate | cytosol | 2.6.1.1, 2.6.1.57, 2.6.1.27 | APHX01000084_1_1 | -
rxn00483_c0: L-Tryptophan:2-oxoglutarate aminotransferase | 2-Oxoglutarate + L-Tryptophan ⇌ L-Glutamate + Indolepyruvate | cytosol | 2.6.1.1, 2.6.1.57, 2.6.1.27 | APHX01000084_1_1 | -
rxn00493_c0: L-Phenylalanine:2-oxoglutarate aminotransferase | 2-Oxoglutarate + L-Phenylalanine ⇌ L-Glutamate + Phenylpyruvate | cytosol | 2.6.1.1, 2.6.1.57, 2.6.1.27 | APHX01000084_1_1 | -
rxn00527_c0: L-Tyrosine:2-oxoglutarate aminotransferase | 2-Oxoglutarate + L-Tyrosine ⇌ L-Glutamate + p-hydroxyphenylpyruvate | cytosol | 2.6.1.1, 2.6.1.57, 2.6.1.27 | APHX01000084_1_1 | -
rxn00647_c0: L-Cysteine:2-oxoglutarate aminotransferase | 2-Oxoglutarate + L-Cysteine ⇌ L-Glutamate + Mercaptopyruvate | cytosol | 2.6.1.1, 2.6.1.57, 2.6.1.27 | APHX01000084_1_1 | -
rxn01757_c0: L-Cysteate:2-oxoglutarate aminotransferase | 2-Oxoglutarate + L-Cysteate ⇌ L-Glutamate + 3-Sulfopyruvate | cytosol | 2.6.1.1, 2.6.1.57, 2.6.1.27 | APHX01000084_1_1 | -
rxn01906_c0: 3-Sulfino-L-alanine:2-oxoglutarate aminotransferase | 2-Oxoglutarate + 3-Sulfinoalanine ⇌ L-Glutamate + 3-Sulfinopyruvate | cytosol | 2.6.1.1, 2.6.1.57, 2.6.1.27 | APHX01000084_1_1 | -
rxn01947_c0: 5-Hydroxy-L-tryptophan:2-oxoglutarate aminotransferase | 2-Oxoglutarate + 5-Hydroxy-L-tryptophan ⇌ L-Glutamate + 5-Hydroxyindolepyruvate | cytosol | 2.6.1.1, 2.6.1.57, 2.6.1.27 | APHX01000084_1_1 | -
rxn15507_c0: L-erythro-4-Hydroxyglutamate:2-oxoglutarate aminotransferase | 2-Oxoglutarate + (2S,4R)-2-amino-4-hydroxypentanedioate ⇌ L-Glutamate + (2R)-2-hydroxy-4-oxopentanedioate | cytosol | 2.6.1.1, 2.6.1.57, 2.6.1.27 | APHX01000084_1_1 | -
rxn01270_c0: L-arogenate:2-oxoglutarate aminotransferase | Oxaloacetate + Pretyrosine ⇌ L-Aspartate + Prephenate | cytosol | 2.6.1.1, 2.6.1.57, 2.6.1.27 | APHX01000084_1_1 | -
rxn40746_c0: 3-(aryl)acrylate reductase | ETF-Reduced + (E)-Cinnamate → H+ + ETF-Oxidized + Phenylpropanoate | cytosol | 1.3.8.15 | APHX01000004_1_65 or APHX01000023_1_102 or APHX01000032_1_9 or APHX01000038_1_34 or APHX01000142_1_3 | -
rxn40939_c0: (R)-3-(aryl)lactoyl-CoA dehydratase | (R)-3-(indol-3-yl)lactoyl-CoA → H2O + (E)-3-(indol-3-yl)acryloyl-CoA | cytosol | 4.2.1.175 | APHX01000004_1_63 and APHX01000004_1_64 | -
rxn43002_c0: (R)-3-(aryl)lactoyl-CoA dehydratase | (R)-Phenyllactyl-CoA → H2O + H+ + Cinnamoyl-CoA | cytosol | 4.2.1.175 | APHX01000004_1_63 and APHX01000004_1_64 | -
rxn44705_c0: (R)-3-(aryl)lactoyl-CoA dehydratase | (2R)-2-hydroxy-3-(4-hydroxyphenyl)propanoyl-CoA → H2O + 4-Coumaroyl-CoA | cytosol | 4.2.1.175 | APHX01000004_1_63 and APHX01000004_1_64 | -
rxn45361_c0: 3-(aryl)acrylate reductase | ETF-Reduced + (2E)-3-(1H-indol-3-yl)prop-2-enoate → H+ + ETF-Oxidized + 3-(1H-indol-3-yl)propanoate | cytosol | 1.3.8.15 | APHX01000004_1_65 or APHX01000023_1_102 or APHX01000032_1_9 or APHX01000038_1_34 or APHX01000142_1_3 | -
rxn46031_c0: 3-(aryl)acrylate reductase | ETF-Reduced + 4-Coumarate → H+ + ETF-Oxidized + Phloretate | cytosol | 1.3.8.15 | APHX01000004_1_65 or APHX01000023_1_102 or APHX01000032_1_9 or APHX01000038_1_34 or APHX01000142_1_3 | -